One subsystem of filtered-Reactions.tbl (DriesClose/Validation-PaRMMoSaHN), a genome-scale metabolic model of an organism or community that the file does not name: 15 reactions and 6 genes.

1. ATP:beta-D-glucose 6-phosphotransferase, EC 2.7.1.1, 2.7.1.2
   beta-D-Glucose + ATP → H+ + ADP + beta-D-Glucose 6-phosphate  (cytosol)
   Genes: EABAIN_11245

2. alpha-D-Glucose 6-phosphate ketol-isomerase, EC 5.3.1.9
   D-glucose-6-phosphate ⇌ beta-D-Glucose 6-phosphate  (cytosol)
   Genes: EABAIN_11900

3. beta-D-Glucose 6-phosphate ketol-isomerase, EC 5.3.1.9
   beta-D-Glucose 6-phosphate ⇌ D-fructose-6-phosphate  (cytosol)
   Genes: EABAIN_11900

4. D-glucose-6-phosphate aldose-ketose-isomerase, EC 5.3.1.9
   D-glucose-6-phosphate ⇌ D-fructose-6-phosphate  (cytosol)
   Genes: EABAIN_11900

5. 1,4-alpha-D-Glucan:orthophosphate alpha-D-glucosyltransferase, EC 2.4.1.1
   Phosphate + Starch → Glucose-1-phosphate + Amylose  (cytosol)
   Genes: EABAIN_03840

6. UTP:alpha-D-glucose-1-phosphate uridylyltransferase, EC 2.7.7.64, 2.7.7.9
   UTP + Glucose-1-phosphate ⇌ PPi + UDP-glucose  (cytosol)
   Genes: EABAIN_07200

7. glycogen phosphorylase, EC 2.4.1.1
   Phosphate + branching glycogen ⇌ Glucose-1-phosphate + glycogen(n-1)branch  (cytosol)
   Genes: EABAIN_03840

8. Amylomaltase (maltotriose), EC 2.4.1.25, 2.4.1.3
   Maltose + Amylotriose ⇌ D-Glucose + Maltotetraose  (cytosol)
   Genes: EABAIN_07690 or EABAIN_09055

9. ATP:D-glucose 6-phosphotransferase, EC 2.7.1.1, 2.7.1.2
   D-Glucose + ATP → H+ + ADP + D-glucose-6-phosphate  (cytosol)
   Genes: EABAIN_11245

10. Amylomaltase (maltotetraose), EC 2.4.1.25, 2.4.1.3
   Maltose + Maltotetraose ⇌ D-Glucose + Maltopentaose  (cytosol)
   Genes: EABAIN_07690 or EABAIN_09055

11. Amylomaltase (maltopentaose), EC 2.4.1.25, 2.4.1.3
   Maltose + Maltopentaose ⇌ D-Glucose + Maltohexaose  (cytosol)
   Genes: EABAIN_07690 or EABAIN_09055

12. Amylomaltase (maltohexaose), EC 2.4.1.25, 2.4.1.3
   Maltose + Maltohexaose ⇌ D-Glucose + Maltoheptaose  (cytosol)
   Genes: EABAIN_07690 or EABAIN_09055

13. ATP:alpha-D-glucose 6-phosphotransferase, EC 2.7.1.1, 2.7.1.2
   ATP + ALPHA-D-GLUCOSE → H+ + ADP + 6-O-phosphonato-alpha-D-glucopyranose  (cytosol)
   Genes: EABAIN_11245

14. alpha-D-Glucose 6-phosphate ketol-isomerase, EC 5.3.1.9
   6-O-phosphonato-alpha-D-glucopyranose ⇌ 6-O-phosphonato-beta-D-fructofuranose  (cytosol)
   Genes: EABAIN_11900

15. R06185, EC 2.4.1.1
   Phosphate + Dextrin → Glucose-1-phosphate + Amylose  (cytosol)
   Genes: EABAIN_03840

Subsystem: sucrose biosynthesis II